genome4 (anttonalberdi/metadeep): O-antigen building blocks biosynthesis (E. coli)
Organism: an organism or community that the file does not name
3 reactions and 3 genes.
The model file names no subsystems; reactions are grouped by the subsystem or pathway that their identifiers have in BiGG, VMH, KEGG or MetaCyc, so a group may be only a fragment of its pathway.

- UTP + N-acetyl-α-D-glucosamine 1-phosphate + H+ => UDP-N-acetyl-α-D-glucosamine + diphosphate in the cytosol. N-acetylglucosamine-1-phosphate uridyltransferase, encoded by NODE_273_length_56136_cov_17.732548_14.
- L-glutamine + β-D-fructofuranose 6-phosphate <=> L-glutamate + D-glucosamine 6-phosphate in the cytosol. L-glutamine—D-fructose-6-phosphate aminotransferase, encoded by NODE_154_length_77502_cov_17.311219_46.
- D-glucosamine 6-phosphate <=> α-D-glucosamine 1-phosphate in the cytosol. phosphoglucosamine mutase, encoded by NODE_14_length_219794_cov_16.904578_118.

Genes: NODE_273_length_56136_cov_17.732548_14, NODE_154_length_77502_cov_17.311219_46, NODE_14_length_219794_cov_16.904578_118